One subsystem of AGORA2 Escherichia coli TW11039, a genome-scale metabolic model of Escherichia coli TW11039, version 2.01: 1131 reactions (part 6 of 6).

reaction | equation | compartment | EC | gene rule | PMID
Glucuronate transport in via proton symport SCH 488128, periplasmatic | H+ [periplasm] + SCH 488128 [periplasm] → H+ [cytosol] + SCH 488128 [cytosol] | several | - | - | -
SCH 57871 Glucuronide diffusion extracellular to periplasm | SCH 57871 Glucuronide [extracellular space] ⇌ SCH 57871 Glucuronide [periplasm] | several | - | - | -
Glucuronate transport in via proton symport SCH 57871 Glucuronide, periplasmatic | H+ [periplasm] + SCH 57871 Glucuronide [periplasm] → H+ [cytosol] + SCH 57871 Glucuronide [cytosol] | several | - | - | -
beta-glucuronidase reaction product export SCH 57871, periplasmatic | SCH 57871 [cytosol] → SCH 57871 [periplasm] | several | - | - | -
SCH 57871 diffusion extracellular to periplasm | SCH 57871 [extracellular space] ⇌ SCH 57871 [periplasm] | several | - | - | -
selenite diffusion extracellular to periplasm | selenite [extracellular space] ⇌ selenite [periplasm] | several | - | - | -
selenate diffusion extracellular to periplasm | selenate [extracellular space] ⇌ selenate [periplasm] | several | - | - | -
D-serine diffusion extracellular to periplasm | D-serine [extracellular space] ⇌ D-serine [periplasm] | several | - | - | -
d_Serine transport via proton symport, periplasmatic | H+ [periplasm] + D-serine [periplasm] ⇌ H+ [cytosol] + D-serine [cytosol] | several | - | - | -
L-serine diffusion extracellular to periplasm | L-serine [extracellular space] ⇌ L-serine [periplasm] | several | - | - | -
Major Facilitator (Mfs) Tcdb:2.A.18.8.1, periplasmatic | H+ [periplasm] + L-serine [periplasm] → H+ [cytosol] + L-serine [cytosol] | several | - | - | -
Major Facilitator (Mfs) Tcdb:2.A.1.44.1, periplasmatic | L-serine [periplasm] ⇌ L-serine [cytosol] | several | - | - | -
Nw 1689 Acyl Glucuronide diffusion extracellular to periplasm | Nw 1689 Acyl Glucuronide [extracellular space] ⇌ Nw 1689 Acyl Glucuronide [periplasm] | several | - | - | -
Glucuronate transport in via proton symport Nw 1689 Acyl Glucuronide, periplasmatic | H+ [periplasm] + Nw 1689 Acyl Glucuronide [periplasm] → H+ [cytosol] + Nw 1689 Acyl Glucuronide [cytosol] | several | - | - | -
beta-glucuronidase reaction product export Nw 1689 (N-Dealkylated Safinamide), periplasmatic | Nw 1689 (N-Dealkylated Safinamide) [cytosol] → Nw 1689 (N-Dealkylated Safinamide) [periplasm] | several | - | - | -
Nw 1689 (N-Dealkylated Safinamide) diffusion extracellular to periplasm | Nw 1689 (N-Dealkylated Safinamide) [extracellular space] ⇌ Nw 1689 (N-Dealkylated Safinamide) [periplasm] | several | - | - | -
Sulfathiazole Glucuronide diffusion extracellular to periplasm | Sulfathiazole Glucuronide [extracellular space] ⇌ Sulfathiazole Glucuronide [periplasm] | several | - | - | -
Glucuronate transport in via proton symport Sulfathiazole Glucuronide, periplasmatic | H+ [periplasm] + Sulfathiazole Glucuronide [periplasm] → H+ [cytosol] + Sulfathiazole Glucuronide [cytosol] | several | - | - | -
beta-glucuronidase reaction product export Sulfathiazole, periplasmatic | Sulfathiazole [cytosol] → Sulfathiazole [periplasm] | several | - | - | -
Sulfathiazole diffusion extracellular to periplasm | Sulfathiazole [extracellular space] ⇌ Sulfathiazole [periplasm] | several | - | - | -
Siroheme diffusion extracellular to periplasm | Siroheme [extracellular space] ⇌ Siroheme [periplasm] | several | - | - | -
Siroheme transport via ABC system, periplasmatic | ATP [cytosol] + H2O [cytosol] + Siroheme [periplasm] → ADP [cytosol] + H+ [cytosol] + phosphate [cytosol] + Siroheme [cytosol] | several | - | - | -
simvastatin-acyl-glucuronide diffusion extracellular to periplasm | simvastatin-acyl-glucuronide [extracellular space] ⇌ simvastatin-acyl-glucuronide [periplasm] | several | - | - | -
Glucuronate transport in via proton symport simvastatin-acyl-glucuronide, periplasmatic | H+ [periplasm] + simvastatin-acyl-glucuronide [periplasm] → H+ [cytosol] + simvastatin-acyl-glucuronide [cytosol] | several | - | - | -
2-Sulfamoylacetylphenol Glucuronide diffusion extracellular to periplasm | 2-Sulfamoylacetylphenol Glucuronide [extracellular space] ⇌ 2-Sulfamoylacetylphenol Glucuronide [periplasm] | several | - | - | -
Glucuronate transport in via proton symport 2-Sulfamoylacetylphenol Glucuronide, periplasmatic | H+ [periplasm] + 2-Sulfamoylacetylphenol Glucuronide [periplasm] → H+ [cytosol] + 2-Sulfamoylacetylphenol Glucuronide [cytosol] | several | - | - | -
beta-glucuronidase reaction product export 2-Sulfamoylacetylphenol, periplasmatic | 2-Sulfamoylacetylphenol [cytosol] → 2-Sulfamoylacetylphenol [periplasm] | several | - | - | -
2-Sulfamoylacetylphenol diffusion extracellular to periplasm | 2-Sulfamoylacetylphenol [extracellular space] ⇌ 2-Sulfamoylacetylphenol [periplasm] | several | - | - | -
beta-glucuronidase reaction product export simvastatin dihydroxy acid form, periplasmatic | simvastatin dihydroxy acid form [cytosol] → simvastatin dihydroxy acid form [periplasm] | several | - | - | -
simvastatin dihydroxy acid form diffusion extracellular to periplasm | simvastatin dihydroxy acid form [extracellular space] ⇌ simvastatin dihydroxy acid form [periplasm] | several | - | - | -
SN38 glucuronide diffusion extracellular to periplasm | SN38 glucuronide [extracellular space] ⇌ SN38 glucuronide [periplasm] | several | - | - | -
Glucuronate transport in via proton symport SN38 glucuronide, periplasmatic | H+ [periplasm] + SN38 glucuronide [periplasm] → H+ [cytosol] + SN38 glucuronide [cytosol] | several | - | - | -
beta-glucuronidase reaction product export SN-38 (active metabolite of irinotecan), periplasmatic | SN-38 [cytosol] → SN-38 [periplasm] | several | - | - | -
SN-38 diffusion extracellular to periplasm | SN-38 [extracellular space] ⇌ SN-38 [periplasm] | several | - | - | -
sulfate diffusion extracellular to periplasm | sulfate [extracellular space] ⇌ sulfate [periplasm] | several | - | - | -
sulfate transport in via proton symport, periplasmatic | H+ [periplasm] + sulfate [periplasm] ⇌ H+ [cytosol] + sulfate [cytosol] | several | - | - | -
sulfate transport via ABC system, periplasmatic | ATP [cytosol] + H2O [cytosol] + sulfate [periplasm] → ADP [cytosol] + H+ [cytosol] + phosphate [cytosol] + sulfate [cytosol] | several | 3.6.3.25 | - | -
Spermidine diffusion extracellular to periplasm | Spermidine [extracellular space] ⇌ Spermidine [periplasm] | several | - | - | -
spermidine transport via ABC system, periplasmatic | ATP [cytosol] + H2O [cytosol] + Spermidine [periplasm] → ADP [cytosol] + H+ [cytosol] + phosphate [cytosol] + Spermidine [cytosol] | several | 3.6.3.31 | - | -
Sulfinpyrazone Glucuronide diffusion extracellular to periplasm | Sulfinpyrazone Glucuronide [extracellular space] ⇌ Sulfinpyrazone Glucuronide [periplasm] | several | - | - | -
Glucuronate transport in via proton symport Sulfinpyrazone Glucuronide, periplasmatic | H+ [periplasm] + Sulfinpyrazone Glucuronide [periplasm] → H+ [cytosol] + Sulfinpyrazone Glucuronide [cytosol] | several | - | - | -
Sulfinpyrazone Sulfone Glucuronide diffusion extracellular to periplasm | Sulfinpyrazone Sulfone Glucuronide [extracellular space] ⇌ Sulfinpyrazone Sulfone Glucuronide [periplasm] | several | - | - | -
Glucuronate transport in via proton symport Sulfinpyrazone Sulfone Glucuronide, periplasmatic | H+ [periplasm] + Sulfinpyrazone Sulfone Glucuronide [periplasm] → H+ [cytosol] + Sulfinpyrazone Sulfone Glucuronide [cytosol] | several | - | - | -
beta-glucuronidase reaction product export Sulfinpyrazone Sulfone, periplasmatic | Sulfinpyrazone Sulfone [cytosol] → Sulfinpyrazone Sulfone [periplasm] | several | - | - | -
Sulfinpyrazone Sulfone diffusion extracellular to periplasm | Sulfinpyrazone Sulfone [extracellular space] ⇌ Sulfinpyrazone Sulfone [periplasm] | several | - | - | -
beta-glucuronidase reaction product export Sulfinpyrazone, periplasmatic | Sulfinpyrazone [cytosol] → Sulfinpyrazone [periplasm] | several | - | - | -
Sulfinpyrazone diffusion extracellular to periplasm | Sulfinpyrazone [extracellular space] ⇌ Sulfinpyrazone [periplasm] | several | - | - | -
Sitagliptin M3 (Ether Glucuronide Conjugate Of A Hydroxylated Derivative) diffusion extracellular to periplasm | Sitagliptin M3 (Ether Glucuronide Conjugate Of A Hydroxylated Derivative) [extracellular space] ⇌ Sitagliptin M3 (Ether Glucuronide Conjugate Of A Hydroxylated Derivative) [periplasm] | several | - | - | -
Glucuronate transport in via proton symport Sitagliptin M3 (Ether Glucuronide Conjugate Of A Hydroxylated Derivative), periplasm... <Preview truncated at 128 characters> | H+ [periplasm] + Sitagliptin M3 (Ether Glucuronide Conjugate Of A Hydroxylated Derivative) [periplasm] → H+ [cytosol] + Sitagliptin M3 (Ether Glucuronide Conjugate Of A Hydroxylated Derivative) [cytosol] | several | - | - | -
Sitagliptin M4 (N-Carbomyl Glucuronide Conjugate) diffusion extracellular to periplasm | Sitagliptin M4 (N-Carbomyl Glucuronide Conjugate) [extracellular space] ⇌ Sitagliptin M4 (N-Carbomyl Glucuronide Conjugate) [periplasm] | several | - | - | -
Glucuronate transport in via proton symport Sitagliptin M4 (N-Carbomyl Glucuronide Conjugate), periplasmatic | H+ [periplasm] + Sitagliptin M4 (N-Carbomyl Glucuronide Conjugate) [periplasm] → H+ [cytosol] + Sitagliptin M4 (N-Carbomyl Glucuronide Conjugate) [cytosol] | several | - | - | -
beta-glucuronidase reaction product export Sitagliptin, periplasmatic | Sitagliptin [cytosol] → Sitagliptin [periplasm] | several | - | - | -
Sitagliptin diffusion extracellular to periplasm | Sitagliptin [extracellular space] ⇌ Sitagliptin [periplasm] | several | - | - | -
Sucrose diffusion extracellular to periplasm | Sucrose [extracellular space] ⇌ Sucrose [periplasm] | several | - | - | -
sucrose transport via PEP:Pyr PTS, periplasmatic | Phosphoenolpyruvate [cytosol] + Sucrose [periplasm] → Pyruvate [cytosol] + Sucrose 6-phosphate [cytosol] | several | - | - | -
sulfoacetate diffusion extracellular to periplasm | sulfoacetate [extracellular space] ⇌ sulfoacetate [periplasm] | several | - | - | -
sulfoacetate transport via ABC system, periplasmatic | ATP [cytosol] + H2O [cytosol] + sulfoacetate [periplasm] → ADP [cytosol] + H+ [cytosol] + phosphate [cytosol] + sulfoacetate [cytosol] | several | - | - | -
S-4-Hydroxywarfarin Glucuronate diffusion extracellular to periplasm | S-4-Hydroxywarfarin Glucuronate [extracellular space] ⇌ S-4-Hydroxywarfarin Glucuronate [periplasm] | several | - | - | -
Glucuronate transport in via proton symport S-4-Hydroxywarfarin Glucuronate, periplasmatic | S-4-Hydroxywarfarin Glucuronate [periplasm] + H+ [periplasm] → S-4-Hydroxywarfarin Glucuronate [cytosol] + H+ [cytosol] | several | - | - | -
beta-glucuronidase reaction product export S-4-Hydroxywarfarin, periplasmatic | S-4-Hydroxywarfarin [cytosol] → S-4-Hydroxywarfarin [periplasm] | several | - | - | -
S-4-Hydroxywarfarin diffusion extracellular to periplasm | S-4-Hydroxywarfarin [extracellular space] ⇌ S-4-Hydroxywarfarin [periplasm] | several | - | - | -
S-6-Hydroxywarfarin Glucuronate diffusion extracellular to periplasm | S-6-Hydroxywarfarin Glucuronate [extracellular space] ⇌ S-6-Hydroxywarfarin Glucuronate [periplasm] | several | - | - | -
Glucuronate transport in via proton symport S-6-Hydroxywarfarin Glucuronate, periplasmatic | S-6-Hydroxywarfarin Glucuronate [periplasm] + H+ [periplasm] → S-6-Hydroxywarfarin Glucuronate [cytosol] + H+ [cytosol] | several | - | - | -
beta-glucuronidase reaction product export S-6-Hydroxywarfarin, periplasmatic | S-6-Hydroxywarfarin [cytosol] → S-6-Hydroxywarfarin [periplasm] | several | - | - | -
S-6-Hydroxywarfarin diffusion extracellular to periplasm | S-6-Hydroxywarfarin [extracellular space] ⇌ S-6-Hydroxywarfarin [periplasm] | several | - | - | -
D-Tagaturonate diffusion extracellular to periplasm | D-Tagaturonate [extracellular space] ⇌ D-Tagaturonate [periplasm] | several | - | - | -
D-Tagaturonate transport via ABC system, periplasmatic | ATP [cytosol] + H2O [cytosol] + D-Tagaturonate [periplasm] → ADP [cytosol] + H+ [cytosol] + phosphate [cytosol] + D-Tagaturonate [cytosol] | several | - | - | -
N-(2-Methyl-3-Chlorophenyl)-Anthranilic Acid diffusion extracellular to periplasm | N-(2-Methyl-3-Chlorophenyl)-Anthranilic Acid [extracellular space] ⇌ N-(2-Methyl-3-Chlorophenyl)-Anthranilic Acid [periplasm] | several | - | - | -
Glucuronate transport in via proton symport N-(2-Methyl-3-Chlorophenyl)-Anthranilic Acid, periplasmatic | H+ [periplasm] + N-(2-Methyl-3-Chlorophenyl)-Anthranilic Acid [periplasm] → H+ [cytosol] + N-(2-Methyl-3-Chlorophenyl)-Anthranilic Acid [cytosol] | several | - | - | -
Taurine diffusion extracellular to periplasm | Taurine [extracellular space] ⇌ Taurine [periplasm] | several | - | - | -
taurine transport via ABC system, periplasmatic | ATP [cytosol] + H2O [cytosol] + Taurine [periplasm] → ADP [cytosol] + H+ [cytosol] + phosphate [cytosol] + Taurine [cytosol] | several | 3.6.3.36 | - | -
Troglitazone Glucuronide diffusion extracellular to periplasm | Troglitazone Glucuronide [extracellular space] ⇌ Troglitazone Glucuronide [periplasm] | several | - | - | -
Glucuronate transport in via proton symport Troglitazone Glucuronide, periplasmatic | H+ [periplasm] + Troglitazone Glucuronide [periplasm] → H+ [cytosol] + Troglitazone Glucuronide [cytosol] | several | - | - | -
beta-glucuronidase reaction product export Troglitazone, periplasmatic | Troglitazone [cytosol] → Troglitazone [periplasm] | several | - | - | -
Troglitazone diffusion extracellular to periplasm | Troglitazone [extracellular space] ⇌ Troglitazone [periplasm] | several | - | - | -
Tetrahydrofolate secretion, periplasmatic | 5,6,7,8-Tetrahydrofolate [cytosol] → 5,6,7,8-Tetrahydrofolate [periplasm] | several | - | - | -
5,6,7,8-Tetrahydrofolate diffusion extracellular to periplasm | 5,6,7,8-Tetrahydrofolate [extracellular space] ⇌ 5,6,7,8-Tetrahydrofolate [periplasm] | several | - | - | -
Thiamin diffusion extracellular to periplasm | Thiamin [extracellular space] ⇌ Thiamin [periplasm] | several | - | - | -
thiamine transport via ABC system, periplasmatic | ATP [cytosol] + H2O [cytosol] + Thiamin [periplasm] → ADP [cytosol] + H+ [cytosol] + phosphate [cytosol] + Thiamin [cytosol] | several | - | - | -
Thiamine export via diffusion, periplasmatic | Thiamin [cytosol] → Thiamin [periplasm] | several | - | - | -
L-threonine diffusion extracellular to periplasm | L-threonine [extracellular space] ⇌ L-threonine [periplasm] | several | - | - | -
L-threonine reversible transport via proton symport, periplasmatic | H+ [periplasm] + L-threonine [periplasm] ⇌ H+ [cytosol] + L-threonine [cytosol] | several | - | - | -
beta-glucuronidase reaction product export thiomethyl-sulphoxide-conjugate-acetaminophen, periplasmatic | thiomethyl-sulphoxide-conjugate-acetaminophen [cytosol] → thiomethyl-sulphoxide-conjugate-acetaminophen [periplasm] | several | - | - | -
thiomethyl-sulphoxide-conjugate-acetaminophen diffusion extracellular to periplasm | thiomethyl-sulphoxide-conjugate-acetaminophen [extracellular space] ⇌ thiomethyl-sulphoxide-conjugate-acetaminophen [periplasm] | several | - | - | -
Thymidine diffusion extracellular to periplasm | Thymidine [extracellular space] ⇌ Thymidine [periplasm] | several | - | - | -
Thymidine Transport in via Proton Symport Reversible, periplasmatic | H+ [periplasm] + Thymidine [periplasm] ⇌ H+ [cytosol] + Thymidine [cytosol] | several | - | - | -
Thymidine Transport in via Sodium Symport, periplasmatic | Sodium [periplasm] + Thymidine [periplasm] → Sodium [cytosol] + Thymidine [cytosol] | several | - | - | -
beta-glucuronidase reaction product export Tolfenamic Acid 1A, periplasmatic | Tolfenamic Acid 1A [cytosol] → Tolfenamic Acid 1A [periplasm] | several | - | - | -
Tolfenamic Acid 1A diffusion extracellular to periplasm | Tolfenamic Acid 1A [extracellular space] ⇌ Tolfenamic Acid 1A [periplasm] | several | - | - | -
beta-glucuronidase reaction product export Tolfenamic Acid 1B, periplasmatic | Tolfenamic Acid 1B [cytosol] → Tolfenamic Acid 1B [periplasm] | several | - | - | -
Tolfenamic Acid 1B diffusion extracellular to periplasm | Tolfenamic Acid 1B [extracellular space] ⇌ Tolfenamic Acid 1B [periplasm] | several | - | - | -
beta-glucuronidase reaction product export Tolfenamic Acid 1X, periplasmatic | Tolfenamic Acid 1X [cytosol] → Tolfenamic Acid 1X [periplasm] | several | - | - | -
Tolfenamic Acid 1X diffusion extracellular to periplasm | Tolfenamic Acid 1X [extracellular space] ⇌ Tolfenamic Acid 1X [periplasm] | several | - | - | -
beta-glucuronidase reaction product export Tolfenamic Acid 2A, periplasmatic | Tolfenamic Acid 2A [cytosol] → Tolfenamic Acid 2A [periplasm] | several | - | - | -
Tolfenamic Acid 2A diffusion extracellular to periplasm | Tolfenamic Acid 2A [extracellular space] ⇌ Tolfenamic Acid 2A [periplasm] | several | - | - | -
beta-glucuronidase reaction product export Tolfenamic Acid 2, periplasmatic | Tolfenamic Acid 2 [cytosol] → Tolfenamic Acid 2 [periplasm] | several | - | - | -
Tolfenamic Acid 2 diffusion extracellular to periplasm | Tolfenamic Acid 2 [extracellular space] ⇌ Tolfenamic Acid 2 [periplasm] | several | - | - | -
beta-glucuronidase reaction product export Tolfenamic Acid 3, periplasmatic | Tolfenamic Acid 3 [cytosol] → Tolfenamic Acid 3 [periplasm] | several | - | - | -
Tolfenamic Acid 3 diffusion extracellular to periplasm | Tolfenamic Acid 3 [extracellular space] ⇌ Tolfenamic Acid 3 [periplasm] | several | - | - | -
beta-glucuronidase reaction product export Tolfenamic Acid 4, periplasmatic | Tolfenamic Acid 4 [cytosol] → Tolfenamic Acid 4 [periplasm] | several | - | - | -
Tolfenamic Acid 4 diffusion extracellular to periplasm | Tolfenamic Acid 4 [extracellular space] ⇌ Tolfenamic Acid 4 [periplasm] | several | - | - | -
N-(2-Hydroxymethyl-3-Chlorophenyl)-Anthranilic Acid  diffusion extracellular to periplasm | N-(2-Hydroxymethyl-3-Chlorophenyl)-Anthranilic Acid [extracellular space] ⇌ N-(2-Hydroxymethyl-3-Chlorophenyl)-Anthranilic Acid [periplasm] | several | - | - | -
Glucuronate transport in via proton symport N-(2-Hydroxymethyl-3-Chlorophenyl)-Anthranilic Acid, periplasmatic | H+ [periplasm] + N-(2-Hydroxymethyl-3-Chlorophenyl)-Anthranilic Acid [periplasm] → H+ [cytosol] + N-(2-Hydroxymethyl-3-Chlorophenyl)-Anthranilic Acid [cytosol] | several | - | - | -
N-(2-Hydroxymethyl-3-Chloro-4-Hydroxyphenyl)-Anthranilic Acid  diffusion extracellular to periplasm | N-(2-Hydroxymethyl-3-Chloro-4-Hydroxyphenyl)-Anthranilic Acid [extracellular space] ⇌ N-(2-Hydroxymethyl-3-Chloro-4-Hydroxyphenyl)-Anthranilic Acid [periplasm] | several | - | - | -
Glucuronate transport in via proton symport N-(2-Hydroxymethyl-3-Chloro-4-Hydroxyphenyl)-Anthranilic Acid, periplasmatic | H+ [periplasm] + N-(2-Hydroxymethyl-3-Chloro-4-Hydroxyphenyl)-Anthranilic Acid [periplasm] → H+ [cytosol] + N-(2-Hydroxymethyl-3-Chloro-4-Hydroxyphenyl)-Anthranilic Acid [cytosol] | several | - | - | -
N-(2-Formyl-3-Chlorophenyl) Anthranilic Acid  diffusion extracellular to periplasm | N-(2-Formyl-3-Chlorophenyl) Anthranilic Acid [extracellular space] ⇌ N-(2-Formyl-3-Chlorophenyl) Anthranilic Acid [periplasm] | several | - | - | -
Glucuronate transport in via proton symport N-(2-Formyl-3-Chlorophenyl) Anthranilic Acid, periplasmatic | H+ [periplasm] + N-(2-Formyl-3-Chlorophenyl) Anthranilic Acid [periplasm] → H+ [cytosol] + N-(2-Formyl-3-Chlorophenyl) Anthranilic Acid [cytosol] | several | - | - | -
Tolfenamic Acid M4A diffusion extracellular to periplasm | Tolfenamic Acid M4A [extracellular space] ⇌ Tolfenamic Acid M4A [periplasm] | several | - | - | -
Glucuronate transport in via proton symport Tolfenamic Acid M4A, periplasmatic | H+ [periplasm] + Tolfenamic Acid M4A [periplasm] → H+ [cytosol] + Tolfenamic Acid M4A [cytosol] | several | - | - | -
N-(2-Methyl-3- Chloro-4-Hydroxyphenyl)-Anthranilic Acid  diffusion extracellular to periplasm | N-(2-Methyl-3- Chloro-4-Hydroxyphenyl)-Anthranilic Acid [extracellular space] ⇌ N-(2-Methyl-3- Chloro-4-Hydroxyphenyl)-Anthranilic Acid [periplasm] | several | - | - | -
Glucuronate transport in via proton symport N-(2-Methyl-3- Chloro-4-Hydroxyphenyl)-Anthranilic Acid, periplasmatic | H+ [periplasm] + N-(2-Methyl-3- Chloro-4-Hydroxyphenyl)-Anthranilic Acid [periplasm] → H+ [cytosol] + N-(2-Methyl-3- Chloro-4-Hydroxyphenyl)-Anthranilic Acid [cytosol] | several | - | - | -
Tolfenamic Acid M5A diffusion extracellular to periplasm | Tolfenamic Acid M5A [extracellular space] ⇌ Tolfenamic Acid M5A [periplasm] | several | - | - | -
Glucuronate transport in via proton symport Tolfenamic Acid M5A, periplasmatic | H+ [periplasm] + Tolfenamic Acid M5A [periplasm] → H+ [cytosol] + Tolfenamic Acid M5A [cytosol] | several | - | - | -
Tolfenamic Acid M5B diffusion extracellular to periplasm | Tolfenamic Acid M5B [extracellular space] ⇌ Tolfenamic Acid M5B [periplasm] | several | - | - | -
Glucuronate transport in via proton symport Tolfenamic Acid M5B, periplasmatic | H+ [periplasm] + Tolfenamic Acid M5B [periplasm] → H+ [cytosol] + Tolfenamic Acid M5B [cytosol] | several | - | - | -
N-(2-Methyl-3-Chloro-5-Hydroxyphenyl)-Anthranilic Acid  diffusion extracellular to periplasm | N-(2-Methyl-3-Chloro-5-Hydroxyphenyl)-Anthranilic Acid [extracellular space] ⇌ N-(2-Methyl-3-Chloro-5-Hydroxyphenyl)-Anthranilic Acid [periplasm] | several | - | - | -
Glucuronate transport in via proton symport N-(2-Methyl-3-Chloro-5-Hydroxyphenyl)-Anthranilic Acid, periplasmatic | H+ [periplasm] + N-(2-Methyl-3-Chloro-5-Hydroxyphenyl)-Anthranilic Acid [periplasm] → H+ [cytosol] + N-(2-Methyl-3-Chloro-5-Hydroxyphenyl)-Anthranilic Acid [cytosol] | several | - | - | -
beta-glucuronidase reaction product export N-(2-Methyl-3-Chloro-5-Hydroxyphenyl)-Anthranilic Acid, periplasmatic | N-(2-Methyl-3-Chloro-5-Hydroxyphenyl)-Anthranilic Acid [cytosol] → N-(2-Methyl-3-Chloro-5-Hydroxyphenyl)-Anthranilic Acid [periplasm] | several | - | - | -
N-(2-Carboxy-3-Chlorophenyl)-Anthranilic Acid  diffusion extracellular to periplasm | N-(2-Carboxy-3-Chlorophenyl)-Anthranilic Acid [extracellular space] ⇌ N-(2-Carboxy-3-Chlorophenyl)-Anthranilic Acid [periplasm] | several | - | - | -
Glucuronate transport in via proton symport N-(2-Carboxy-3-Chlorophenyl)-Anthranilic Acid, periplasmatic | H+ [periplasm] + N-(2-Carboxy-3-Chlorophenyl)-Anthranilic Acid [periplasm] → H+ [cytosol] + N-(2-Carboxy-3-Chlorophenyl)-Anthranilic Acid [cytosol] | several | - | - | -
N-(2-Methyl-3-Chloro-4-Metoxyphenyl)-Anthranilic Acid  diffusion extracellular to periplasm | N-(2-Methyl-3-Chloro-4-Metoxyphenyl)-Anthranilic Acid [extracellular space] ⇌ N-(2-Methyl-3-Chloro-4-Metoxyphenyl)-Anthranilic Acid [periplasm] | several | - | - | -
Glucuronate transport in via proton symport N-(2-Methyl-3-Chloro-4-Metoxyphenyl)-Anthranilic Acid, periplasmatic | H+ [periplasm] + N-(2-Methyl-3-Chloro-4-Metoxyphenyl)-Anthranilic Acid [periplasm] → H+ [cytosol] + N-(2-Methyl-3-Chloro-4-Metoxyphenyl)-Anthranilic Acid [cytosol] | several | - | - | -
beta-glucuronidase reaction product export Tolfenamic Acid, periplasmatic | Tolfenamic Acid [cytosol] → Tolfenamic Acid [periplasm] | several | - | - | -
Tolfenamic Acid diffusion extracellular to periplasm | Tolfenamic Acid [extracellular space] ⇌ Tolfenamic Acid [periplasm] | several | - | - | -
Telmisartan Glucuronide diffusion extracellular to periplasm | Telmisartan Glucuronide [extracellular space] ⇌ Telmisartan Glucuronide [periplasm] | several | - | - | -
Glucuronate transport in via proton symport Telmisartan Glucuronide, periplasmatic | H+ [periplasm] + Telmisartan Glucuronide [periplasm] → H+ [cytosol] + Telmisartan Glucuronide [cytosol] | several | - | - | -
beta-glucuronidase reaction product export Telmisartan, periplasmatic | Telmisartan [cytosol] → Telmisartan [periplasm] | several | - | - | -
Telmisartan diffusion extracellular to periplasm | Telmisartan [extracellular space] ⇌ Telmisartan [periplasm] | several | - | - | -
beta-glucuronidase reaction product export thiomethyl-conjugate-acetaminophen, periplasmatic | thiomethyl-conjugate-acetaminophen [cytosol] → thiomethyl-conjugate-acetaminophen [periplasm] | several | - | - | -
thiomethyl-conjugate-acetaminophen diffusion extracellular to periplasm | thiomethyl-conjugate-acetaminophen [extracellular space] ⇌ thiomethyl-conjugate-acetaminophen [periplasm] | several | - | - | -
Trimethylamine N-oxide diffusion extracellular to periplasm | Trimethylamine N-oxide [extracellular space] ⇌ Trimethylamine N-oxide [periplasm] | several | - | - | -
trimethylamine diffusion extracellular to periplasm | trimethylamine [extracellular space] ⇌ trimethylamine [periplasm] | several | - | - | -
Tolcapone N-Acetyl Amino Glucuronide diffusion extracellular to periplasm | Tolcapone N-Acetyl Amino Glucuronide [extracellular space] ⇌ Tolcapone N-Acetyl Amino Glucuronide [periplasm] | several | - | - | -
Glucuronate transport in via proton symport Tolcapone N-Acetyl Amino Glucuronide, periplasmatic | H+ [periplasm] + Tolcapone N-Acetyl Amino Glucuronide [periplasm] → H+ [cytosol] + Tolcapone N-Acetyl Amino Glucuronide [cytosol] | several | - | - | -
beta-glucuronidase reaction product export Tolcapone N-Acetyl Amino Metabolite, periplasmatic | Tolcapone N-Acetyl Amino Metabolite [cytosol] → Tolcapone N-Acetyl Amino Metabolite [periplasm] | several | - | - | -
Tolcapone N-Acetyl Amino Metabolite diffusion extracellular to periplasm | Tolcapone N-Acetyl Amino Metabolite [extracellular space] ⇌ Tolcapone N-Acetyl Amino Metabolite [periplasm] | several | - | - | -
Tolcapone Amine Glucuronide diffusion extracellular to periplasm | Tolcapone Amine Glucuronide [extracellular space] ⇌ Tolcapone Amine Glucuronide [periplasm] | several | - | - | -
Glucuronate transport in via proton symport Tolcapone Amine Glucuronide, periplasmatic | H+ [periplasm] + Tolcapone Amine Glucuronide [periplasm] → H+ [cytosol] + Tolcapone Amine Glucuronide [cytosol] | several | - | - | -
beta-glucuronidase reaction product export Tolcapone Amine Derivative, periplasmatic | Tolcapone Amine Derivative [cytosol] → Tolcapone Amine Derivative [periplasm] | several | - | - | -
Tolcapone Amine Derivative diffusion extracellular to periplasm | Tolcapone Amine Derivative [extracellular space] ⇌ Tolcapone Amine Derivative [periplasm] | several | - | - | -
Tolcapone 3-Beta-D-Glucuronide diffusion extracellular to periplasm | Tolcapone 3-Beta-D-Glucuronide [extracellular space] ⇌ Tolcapone 3-Beta-D-Glucuronide [periplasm] | several | - | - | -
Glucuronate transport in via proton symport Tolcapone 3-Beta-D-Glucuronide, periplasmatic | H+ [periplasm] + Tolcapone 3-Beta-D-Glucuronide [periplasm] → H+ [cytosol] + Tolcapone 3-Beta-D-Glucuronide [cytosol] | several | - | - | -
beta-glucuronidase reaction product export Tolcapone?Ñ?è, periplasmatic | Tolcapone [cytosol] → Tolcapone [periplasm] | several | - | - | -
Tolcapone?Ñ?è diffusion extracellular to periplasm | Tolcapone [extracellular space] ⇌ Tolcapone [periplasm] | several | - | - | -
beta-glucuronidase reaction product export Tempol Hydroxylamine, periplasmatic | Tempol Hydroxylamine [cytosol] → Tempol Hydroxylamine [periplasm] | several | - | - | -
Tempol Hydroxylamine diffusion extracellular to periplasm | Tempol Hydroxylamine [extracellular space] ⇌ Tempol Hydroxylamine [periplasm] | several | - | - | -
Tempol 1-O-Glucuronide And 4-O-Glucoside diffusion extracellular to periplasm | Tempol 1-O-Glucuronide And 4-O-Glucoside [extracellular space] ⇌ Tempol 1-O-Glucuronide And 4-O-Glucoside [periplasm] | several | - | - | -
Glucuronate transport in via proton symport Tempol 1-O-Glucuronide And 4-O-Glucoside, periplasmatic | H+ [periplasm] + Tempol 1-O-Glucuronide And 4-O-Glucoside [periplasm] → H+ [cytosol] + Tempol 1-O-Glucuronide And 4-O-Glucoside [cytosol] | several | - | - | -
Tempol 4-O-Glucuronide diffusion extracellular to periplasm | Tempol 4-O-Glucuronide [extracellular space] ⇌ Tempol 4-O-Glucuronide [periplasm] | several | - | - | -
Glucuronate transport in via proton symport Tempol 4-O-Glucuronide, periplasmatic | H+ [periplasm] + Tempol 4-O-Glucuronide [periplasm] → H+ [cytosol] + Tempol 4-O-Glucuronide [cytosol] | several | - | - | -
beta-glucuronidase reaction product export Tempol 4-O-Glucoside, periplasmatic | Tempol 4-O-Glucoside [cytosol] → Tempol 4-O-Glucoside [periplasm] | several | - | - | -
Tempol 4-O-Glucoside diffusion extracellular to periplasm | Tempol 4-O-Glucoside [extracellular space] ⇌ Tempol 4-O-Glucoside [periplasm] | several | - | - | -
Trehalose diffusion extracellular to periplasm | Trehalose [extracellular space] ⇌ Trehalose [periplasm] | several | - | - | -
trehalose transport via PEP:Pyr PTS, periplasmatic | Phosphoenolpyruvate [cytosol] + Trehalose [periplasm] → Pyruvate [cytosol] + alpha,alpha-Trehalose 6-phosphate [cytosol] | several | 2.7.1.69 | - | -
L-tryptophan diffusion extracellular to periplasm | L-tryptophan [extracellular space] ⇌ L-tryptophan [periplasm] | several | - | - | -
L-tryptophan reversible transport via proton symport, periplasmatic | H+ [periplasm] + L-tryptophan [periplasm] ⇌ H+ [cytosol] + L-tryptophan [cytosol] | several | - | - | -
thiomethyl-sulphoxide-acetaminophen-glucuronide diffusion extracellular to periplasm | thiomethyl-sulphoxide-acetaminophen-glucuronide [extracellular space] ⇌ thiomethyl-sulphoxide-acetaminophen-glucuronide [periplasm] | several | - | - | -
Glucuronate transport in via proton symport thiomethyl-sulphoxide-acetaminophen-glucuronide, periplasmatic | H+ [periplasm] + thiomethyl-sulphoxide-acetaminophen-glucuronide [periplasm] → H+ [cytosol] + thiomethyl-sulphoxide-acetaminophen-glucuronide [cytosol] | several | - | - | -
thiosulfate(2-) diffusion extracellular to periplasm | thiosulfate(2-) [extracellular space] ⇌ thiosulfate(2-) [periplasm] | several | - | - | -
thiosulfate transport via ABC system, periplasmatic | ATP [cytosol] + H2O [cytosol] + thiosulfate(2-) [periplasm] → ADP [cytosol] + H+ [cytosol] + phosphate [cytosol] + thiosulfate(2-) [cytosol] | several | 3.6.3.25 | - | -
tetradecanoate (n-C14:0) diffusion extracellular to periplasm | tetradecanoate (n-C14:0) [extracellular space] ⇌ tetradecanoate (n-C14:0) [periplasm] | several | - | - | -
Tetradecanoate transport via proton symport, periplasmatic | H+ [periplasm] + tetradecanoate (n-C14:0) [periplasm] → H+ [cytosol] + tetradecanoate (n-C14:0) [cytosol] | several | - | - | -
L-tyrosine diffusion extracellular to periplasm | L-tyrosine [extracellular space] ⇌ L-tyrosine [periplasm] | several | - | - | -
L-tyrosine reversible transport via proton symport, periplasmatic | H+ [periplasm] + L-tyrosine [periplasm] ⇌ H+ [cytosol] + L-tyrosine [cytosol] | several | - | - | -
uracil diffusion extracellular to periplasm | uracil [extracellular space] ⇌ uracil [periplasm] | several | - | - | -
uracil transport in via proton symport, periplasmatic | H+ [periplasm] + uracil [periplasm] → H+ [cytosol] + uracil [cytosol] | several | - | - | -
Uridine diffusion extracellular to periplasm | Uridine [extracellular space] ⇌ Uridine [periplasm] | several | - | - | -
Uridine Transport in via Proton Symport Reversible, periplasmatic | H+ [periplasm] + Uridine [periplasm] ⇌ H+ [cytosol] + Uridine [cytosol] | several | - | - | -
Uridine Transport in via Sodium Symport, periplasmatic | Sodium [periplasm] + Uridine [periplasm] → Sodium [cytosol] + Uridine [cytosol] | several | - | - | -
L-valine diffusion extracellular to periplasm | L-valine [extracellular space] ⇌ L-valine [periplasm] | several | - | - | -
L-valine transport via ABC system, periplasmatic | ATP [cytosol] + H2O [cytosol] + L-valine [periplasm] → ADP [cytosol] + H+ [cytosol] + phosphate [cytosol] + L-valine [cytosol] | several | - | - | -
L-valine reversible transport via proton symport, periplasmatic | H+ [periplasm] + L-valine [periplasm] ⇌ H+ [cytosol] + L-valine [cytosol] | several | - | - | -
Xanthine diffusion extracellular to periplasm | Xanthine [extracellular space] ⇌ Xanthine [periplasm] | several | - | - | -
xanthine transport in via proton symport, periplasmatic | H+ [periplasm] + Xanthine [periplasm] → H+ [cytosol] + Xanthine [cytosol] | several | - | - | -
aldehydo-D-xylose diffusion extracellular to periplasm | aldehydo-D-xylose [extracellular space] ⇌ aldehydo-D-xylose [periplasm] | several | - | - | -
D-xylose transport via ABC system, periplasmatic | ATP [cytosol] + H2O [cytosol] + aldehydo-D-xylose [periplasm] → ADP [cytosol] + H+ [cytosol] + phosphate [cytosol] + aldehydo-D-xylose [cytosol] | several | - | - | -
D-Xylose Reversible Transport, periplasmatic | aldehydo-D-xylose [periplasm] ⇌ aldehydo-D-xylose [cytosol] | several | - | - | -
Zinc diffusion extracellular to periplasm | Zinc [extracellular space] ⇌ Zinc [periplasm] | several | - | - | -
zinc transport via ABC system, periplasmatic | ATP [cytosol] + H2O [cytosol] + Zinc [periplasm] → ADP [cytosol] + H+ [cytosol] + phosphate [cytosol] + Zinc [cytosol] | several | 3.6.3.5 | - | -

Subsystem: Transport, periplasmatic